De Novo Triacylglycerol Biosynthesis TG(18:3(9Z,12Z,15Z)/18:4(6Z,9Z,12Z,15Z)/24:1(15Z)) (SMP0067109, PW068119)

Organism: Mus musculus
Category: Metabolite Pathway / Metabolic

Reactions:
1. NADH + Dihydroxyacetone phosphate + Hydrogen Ion => NAD + Glycerol 3-phosphate; catalysed by Glycerol-3-phosphate dehydrogenase [NAD(+)], cytoplasmic (Gpd1)
2. alpha-Linolenoyl-CoA + Glycerol 3-phosphate => Coenzyme A + LPA(18:3(9Z,12Z,15Z)/0:0); catalysed by Glycerol-3-phosphate acyltransferase 1, mitochondrial (Gpam)
3. Transport: LPA(18:3(9Z,12Z,15Z)/0:0) [Mitochondrial Outer Membrane] => LPA(18:3(9Z,12Z,15Z)/0:0) [Endoplasmic Reticulum Membrane]
4. LPA(18:3(9Z,12Z,15Z)/0:0) + Stearidonoyl-CoA => Coenzyme A + PA(18:3(9Z,12Z,15Z)/18:4(6Z,9Z,12Z,15Z)); catalysed by 1-acyl-sn-glycerol-3-phosphate acyltransferase beta (Agpat2)
5. Water + PA(18:3(9Z,12Z,15Z)/18:4(6Z,9Z,12Z,15Z)) => DG(18:3(9Z,12Z,15Z)/18:4(6Z,9Z,12Z,15Z)/0:0) + Phosphate; catalysed by Phosphatidate phosphatase LPIN1 (Lpin1)
6. Nervonoyl-CoA + DG(18:3(9Z,12Z,15Z)/18:4(6Z,9Z,12Z,15Z)/0:0) => TG(18:3(9Z,12Z,15Z)/18:4(6Z,9Z,12Z,15Z)/24:1(15Z)) + Coenzyme A; catalysed by Diacylglycerol O-acyltransferase 1 (Dgat1)

Linked pathways:
Glycolysis via Dihydroxyacetone phosphate

Proteins:
Diacylglycerol O-acyltransferase 1 (Dgat1, Q9Z2A7); Glycerol-3-phosphate acyltransferase 1, mitochondrial (Gpam, Q61586); Phosphatidate phosphatase LPIN1 (Lpin1, Q91ZP3); 1-acyl-sn-glycerol-3-phosphate acyltransferase beta (Agpat2, Q8K3K7); Glycerol-3-phosphate dehydrogenase [NAD(+)], cytoplasmic (Gpd1, P13707)

Metabolites:
Coenzyme A; DG(18:3(9Z,12Z,15Z)/18:4(6Z,9Z,12Z,15Z)/0:0); Dihydroxyacetone phosphate; Glycerol 3-phosphate; Hydrogen Ion; LPA(18:3(9Z,12Z,15Z)/0:0); NAD; NADH; Nervonoyl-CoA; PA(18:3(9Z,12Z,15Z)/18:4(6Z,9Z,12Z,15Z)); Phosphate; Stearidonoyl-CoA; TG(18:3(9Z,12Z,15Z)/18:4(6Z,9Z,12Z,15Z)/24:1(15Z)); Water; alpha-Linolenoyl-CoA

Description:
A triglyceride (TG, triacylglycerol, TAG, or triacylglyceride) is an ester derived from glycerol and three fatty acids. Triglycerides are the main constituents of body fat in humans and other animals, as well as vegetable fat. They are also present in the blood to enable the bidirectional transference of adipose fat and blood glucose from the liver, and are a major component of human skin oils (Wikipedia). De novo biosynthesis of triglycerides is also known as the phosphatidic acid pathway, and it is mainly associated with the liver and adipose tissue. All membrane-localized enzymes are coloured dark green in the image. First, dihydroxyacetone phosphate (or glycerone phosphate) from glycolysis is used by the cytosolic enzyme glycerol-3-phosphate dehydrogenase [NAD(+)] to synthesize sn-glycerol 3-phosphate. Second, the mitochondrial outer membrane enzyme glycerol-3-phosphate acyltransferase esterifies an acyl-group to the sn-1 position of sn-glycerol 3-phosphate to form 1-acyl-sn-glycerol 3-phosphate (lysophosphatidic acid or LPA). The next three steps are localized to the endoplasmic reticulum membrane. The enzyme 1-acyl-sn-glycerol-3-phosphate acyltransferase converts LPA into phosphatidic acid (1,2-diacyl-sn-glycerol 3-phosphate) by esterifying an acyl-group to the sn-2 position of the glycerol backbone. Next, magnesium-dependent phosphatidate phosphatase catalyzes the conversion of phosphatidic acid into diacylglycerol. Last, the enzyme diacylglycerol O-acyltransferase synthesizes triacylglycerol from diacylglycerol and a fatty acyl-CoA.

References:
PMID 8944226, PMID 3027100, PMID 3755721, PMID 3015943, PMID 11792863, PMID 11138012, PMID 16141072